L-lysine biosynthesis VI in an organism or community that the file does not name
Subsystem of output_orthofinder_from_IAI1 (PaulineGHG/aucomana), a genome-scale metabolic model of an organism or community that the file does not name. It holds 6 reactions and 8 genes.

reaction | equation | compartment | EC | gene rule | PMID
aspartate-semialdehyde dehydrogenase, NAD(P)-binding | NADP+ + L-aspartate 4-semialdehyde + phosphate <-> L-aspartyl-4-phosphate + NADPH + H+ | cytosol | - | c4220 | -
fused aspartokinase I; homoserine dehydrogenase I | L-aspartate + ATP -> L-aspartyl-4-phosphate + ADP | cytosol | - | (c0003) or (c4990) or (c4893) | -
diaminopimelate epimerase | L,L-diaminopimelate <-> meso-diaminopimelate | cytosol | - | c4730 | -
diaminopimelate decarboxylase, PLP-binding | meso-diaminopimelate + H+ -> L-lysine + CO2 | cytosol | - | c3435 | -
dihydrodipicolinate synthase | pyruvate + L-aspartate 4-semialdehyde -> (2S,4S)-4-hydroxy-2,3,4,5-tetrahydrodipicolinate + H2O + H+ | cytosol | - | c3006 | -
dihydrodipicolinate reductase | (2S,4S)-4-hydroxy-2,3,4,5-tetrahydrodipicolinate + NAD(P)H + H+ -> (S)-2,3,4,5-tetrahydrodipicolinate + NAD(P)+ + H2O | cytosol | - | c0037 | -

Genes: c4220, c0003, c4990, c4893, c3435, c4730, c3006, c0037